Pathway: Purine metabolism - Helicobacter pylori 35A
KEGG pathway hpo00230
Organism: Helicobacter pylori 35A (Prokaryotes > Bacteria > Campylobacterota > Helicobacter)
Genes are placed on KEGG's reference pathway by orthology. The organism may not use every step.
Class: Metabolism > Nucleotide metabolism

[Guanine ribonucleotide biosynthesis, IMP => GDP,GTP (module M00050, complete in this genome)]
Step 1: IMP => Xanthosine 5'-phosphate. IMP + NAD+ + H2O <=> Xanthosine 5'-phosphate + NADH + H+ (R01130, EC 1.1.1.205). Catalysed by IMP dehydrogenase: guaB (HMPREF4655_20766).
Step 2: Xanthosine 5'-phosphate => GMP. ATP + Xanthosine 5'-phosphate + Ammonia <=> AMP + Diphosphate + GMP (R01230, EC 6.3.5.2). Catalysed by GMP synthase (glutamine-hydrolysing): guaA (HMPREF4655_21232). Alternatively: ATP + Xanthosine 5'-phosphate + L-Glutamine + H2O <=> AMP + Diphosphate + GMP + L-Glutamate (R01231, EC 6.3.5.2). Catalysed by GMP synthase (glutamine-hydrolysing): guaA.
Step 3: GMP <=> GDP. ATP + GMP <=> ADP + GDP (R00332, EC 2.7.4.8). Catalysed by guanylate kinase: gmk (HMPREF4655_20562).
Step 4: GDP <=> GTP. ATP + GDP <=> ADP + GTP (R00330, EC 2.7.4.6). Catalysed by nucleoside-diphosphate kinase: HMPREF4655_20438.

[Adenine ribonucleotide biosynthesis, IMP => ADP,ATP (module M00049, complete in this genome)]
Step 1: IMP => N6-(1,2-Dicarboxyethyl)-AMP. GTP + IMP + L-Aspartate <=> GDP + Orthophosphate + N6-(1,2-Dicarboxyethyl)-AMP (R01135, EC 6.3.4.4). Catalysed by adenylosuccinate synthase: purA (HMPREF4655_20499).
Step 2: N6-(1,2-Dicarboxyethyl)-AMP => AMP. N6-(1,2-Dicarboxyethyl)-AMP <=> Fumarate + AMP (R01083, EC 4.3.2.2). Catalysed by adenylosuccinate lyase: purB (HMPREF4655_21301).
Step 3: AMP <=> ADP. ATP + AMP <=> 2 ADP (R00127, EC 2.7.4.3). Catalysed by adenylate kinase: HMPREF4655_20983.
Step 4: ADP <=> ATP. ATP + NDP <=> ADP + Nucleoside triphosphate (R00331, EC 2.7.4.6). Catalysed by nucleoside-diphosphate kinase: HMPREF4655_20438.

[Deoxyribonucleotide biosynthesis, ADP/GDP/CDP/UDP => dATP/dGTP/dCTP/dUTP (module M00053, complete in this genome)]
Step 1: ADP => dADP. dADP + Thioredoxin disulfide + H2O <=> Thioredoxin + ADP (R02017, EC 1.17.4.1). Catalysed by ribonucleoside-diphosphate reductase alpha chain: HMPREF4655_20920; ribonucleoside-diphosphate reductase beta chain: HMPREF4655_21280.
Step 2: dADP <=> dATP. ATP + dADP <=> ADP + dATP (R01137, EC 2.7.4.6). Catalysed by nucleoside-diphosphate kinase: HMPREF4655_20438.
Step 3: New starting compound: GDP => dGDP. dGDP + Thioredoxin disulfide + H2O <=> GDP + Thioredoxin (R02019, EC 1.17.4.1). Catalysed by ribonucleoside-diphosphate reductase alpha chain: HMPREF4655_20920; ribonucleoside-diphosphate reductase beta chain: HMPREF4655_21280.
Step 4: dGDP <=> dGTP. ATP + dGDP <=> ADP + dGTP (R01857, EC 2.7.4.6). Catalysed by nucleoside-diphosphate kinase: HMPREF4655_20438.
Step 5: New starting compound: CDP => dCDP. dCDP + Thioredoxin disulfide + H2O <=> Thioredoxin + CDP (R02024, EC 1.17.4.1). Catalysed by ribonucleoside-diphosphate reductase alpha chain: HMPREF4655_20920; ribonucleoside-diphosphate reductase beta chain: HMPREF4655_21280.
Step 6: dCDP => dCTP. ATP + dCDP <=> ADP + dCTP (R02326, EC 2.7.4.6). Catalysed by nucleoside-diphosphate kinase: HMPREF4655_20438.
Step 7: New starting compound: UDP => dUDP. dUDP + Thioredoxin disulfide + H2O <=> Thioredoxin + UDP (R02018, EC 1.17.4.1). Catalysed by ribonucleoside-diphosphate reductase alpha chain: HMPREF4655_20920; ribonucleoside-diphosphate reductase beta chain: HMPREF4655_21280.
Step 8: dUDP => dUTP. ATP + dUDP <=> ADP + dUTP (R02331, EC 2.7.4.6). Catalysed by nucleoside-diphosphate kinase: HMPREF4655_20438.

[Guanine ribonucleotide degradation, GMP => Urate (module M00959, partly present)]
Step 1: GMP => Guanosine. GMP + H2O <=> Guanosine + Orthophosphate (R01227, EC 3.1.3.5). Catalysed by 5'/3'-nucleotidase: surE (HMPREF4655_21163).
Step 2: Guanosine <=> Guanine. Guanosine + Orthophosphate <=> Guanine + alpha-D-Ribose 1-phosphate (R02147, EC 2.4.2.1). Catalysed by purine-nucleoside phosphorylase: deoD (HMPREF4655_21369).
Step 3: Guanine => Xanthine. Reaction R01676. No gene is listed for this step.
Step 4: Xanthine => Urate. Reaction R02103 or R02107. No gene is listed for this step.

[Further reactions]
  5-Phosphoribosylamine => 5'-Phosphoribosylglycinamide. ATP + 5-Phosphoribosylamine + Glycine <=> ADP + Orthophosphate + 5'-Phosphoribosylglycinamide (R04144, EC 6.3.4.13). Catalysed by phosphoribosylamine---glycine ligase: purD (HMPREF4655_21409).
  1-(5'-Phosphoribosyl)-5-amino-4-(N-succinocarboxamide)-imidazole <=> 1-(5'-Phosphoribosyl)-5-amino-4-imidazolecarboxamide. 1-(5'-Phosphoribosyl)-5-amino-4-(N-succinocarboxamide)-imidazole <=> Fumarate + 1-(5'-Phosphoribosyl)-5-amino-4-imidazolecarboxamide (R04559, EC 4.3.2.2). Catalysed by adenylosuccinate lyase: purB.
  IMP => Inosine. IMP + H2O <=> Inosine + Orthophosphate (R01126, EC 3.1.3.5). Catalysed by 5'/3'-nucleotidase: surE.
  AMP => Adenosine. AMP + H2O <=> Adenosine + Orthophosphate (R00183, EC 3.1.3.5). Catalysed by 5'/3'-nucleotidase: surE.
  Inosine <=> Hypoxanthine. Inosine + Orthophosphate <=> Hypoxanthine + alpha-D-Ribose 1-phosphate (R01863, EC 2.4.2.1). Catalysed by purine-nucleoside phosphorylase: deoD.
  D-Ribose 5-phosphate => 5-Phospho-alpha-D-ribose 1-diphosphate. ATP + D-Ribose 5-phosphate <=> AMP + 5-Phospho-alpha-D-ribose 1-diphosphate (R01049, EC 2.7.6.1). Catalysed by ribose-phosphate pyrophosphokinase: prs (HMPREF4655_20858).
  1-(5'-Phosphoribosyl)-5-amino-4-imidazolecarboxamide <=> 5-Amino-4-imidazolecarboxyamide. 1-(5'-Phosphoribosyl)-5-amino-4-imidazolecarboxamide + Diphosphate <=> 5-Amino-4-imidazolecarboxyamide + 5-Phospho-alpha-D-ribose 1-diphosphate (R04378, EC 2.4.2.7). Catalysed by adenine phosphoribosyltransferase: apt (HMPREF4655_21029).
  Adenine <=> Deoxyadenosine. Deoxyadenosine + Orthophosphate <=> Adenine + 2-Deoxy-D-ribose 1-phosphate (R02557, EC 2.4.2.1). Catalysed by purine-nucleoside phosphorylase: deoD.
  dAMP <=> dADP. ATP + dAMP <=> ADP + dADP (R01547, EC 2.7.4.3). Catalysed by adenylate kinase: HMPREF4655_20983.
  dAMP <=> Deoxyadenosine. dAMP + H2O <=> Deoxyadenosine + Orthophosphate (R02088, EC 3.1.3.5). Catalysed by 5'/3'-nucleotidase: surE.
  Deoxyinosine <=> Hypoxanthine. Deoxyinosine + Orthophosphate <=> Hypoxanthine + 2-Deoxy-D-ribose 1-phosphate (R02748, EC 2.4.2.1). Catalysed by purine-nucleoside phosphorylase: deoD.
  AMP <=> Adenine. AMP + Diphosphate <=> Adenine + 5-Phospho-alpha-D-ribose 1-diphosphate (R00190, EC 2.4.2.7). Catalysed by adenine phosphoribosyltransferase: apt.
  Adenosine <=> Adenine. Adenosine + Orthophosphate <=> Adenine + alpha-D-Ribose 1-phosphate (R01561, EC 2.4.2.1). Catalysed by purine-nucleoside phosphorylase: deoD.
  Xanthine => Xanthosine 5'-phosphate. Xanthosine 5'-phosphate + Diphosphate <=> Xanthine + 5-Phospho-alpha-D-ribose 1-diphosphate (R02142, EC 2.4.2.22). Catalysed by xanthine phosphoribosyltransferase: HMPREF4655_20865.
  Xanthosine 5'-phosphate => Xanthosine. Xanthosine 5'-phosphate + H2O <=> Xanthosine + Orthophosphate (R02719, EC 3.1.3.5). Catalysed by 5'/3'-nucleotidase: surE.
  Xanthosine <=> Xanthine. Xanthosine + Orthophosphate <=> Xanthine + alpha-D-Ribose 1-phosphate (R02297, EC 2.4.2.1). Catalysed by purine-nucleoside phosphorylase: deoD.
  Urea => HCO3- + Ammonia. Urea + 2 H2O <=> HCO3- + 2 Ammonia (R13420, EC 3.5.1.5). Catalysed by urease subunit alpha: ureC (HMPREF4655_20299); urease subunit gamma/beta: ureB (HMPREF4655_20300).
  ADP => P1,P4-Bis(5'-adenosyl)tetraphosphate. ADP + ATP <=> Orthophosphate + P1,P4-Bis(5'-adenosyl)tetraphosphate (R00126, EC 2.7.7.53). Catalysed by ATP adenylyltransferase: HMPREF4655_20859.
  GMP => IMP. IMP + Ammonia + NADP+ <=> GMP + NADPH + H+ (R01134, EC 1.7.1.7). Catalysed by GMP reductase: guaC (HMPREF4655_20741).
  Guanine => GMP. GMP + Diphosphate <=> Guanine + 5-Phospho-alpha-D-ribose 1-diphosphate (R01229, EC 2.4.2.22). Catalysed by xanthine phosphoribosyltransferase: HMPREF4655_20865.
  dGMP <=> Deoxyguanosine. dGMP + H2O <=> Deoxyguanosine + Orthophosphate (R01968, EC 3.1.3.5). Catalysed by 5'/3'-nucleotidase: surE.
  dGMP <=> dGDP. ATP + dGMP <=> ADP + dGDP (R02090, EC 2.7.4.8). Catalysed by guanylate kinase: gmk.
  N6-Succino-2-amino-2'-deoxyadenylate => dZMP. N6-Succino-2-amino-2'-deoxyadenylate <=> dZMP + Fumarate (R12851, EC 4.3.2.2). Catalysed by adenylosuccinate lyase: purB.
  dZMP => dZDP. dZMP + ATP <=> dZDP + ADP (R12852, EC 2.7.4.8). Catalysed by guanylate kinase: gmk.
  dZDP => dZTP. dZDP + ATP <=> dZTP + ADP (R12853, EC 2.7.4.6). Catalysed by nucleoside-diphosphate kinase: HMPREF4655_20438.
  Deoxyguanosine <=> Guanine. Deoxyguanosine + Orthophosphate <=> Guanine + 2-Deoxy-D-ribose 1-phosphate (R01969, EC 2.4.2.1). Catalysed by purine-nucleoside phosphorylase: deoD.
  GTP => Guanosine 3'-diphosphate 5'-triphosphate. ATP + GTP <=> AMP + Guanosine 3'-diphosphate 5'-triphosphate (R00429, EC 2.7.6.5). Catalysed by GTP diphosphokinase / guanosine-3',5'-bis(diphosphate) 3'-diphosphatase: HMPREF4655_20824.
  Guanosine 3'-diphosphate 5'-triphosphate <=> Guanosine 3',5'-bis(diphosphate). Guanosine 3'-diphosphate 5'-triphosphate + H2O <=> Guanosine 3',5'-bis(diphosphate) + Orthophosphate (R03409, EC 3.6.1.11, 3.6.1.40). Catalysed by exopolyphosphatase / guanosine-5'-triphosphate,3'-diphosphate pyrophosphatase: HMPREF4655_20520.
  Guanosine 3',5'-bis(diphosphate) <=> GDP. Guanosine 3',5'-bis(diphosphate) + H2O <=> GDP + Diphosphate (R00336, EC 3.1.7.2). Catalysed by GTP diphosphokinase / guanosine-3',5'-bis(diphosphate) 3'-diphosphatase: HMPREF4655_20824.
  IDP <=> ITP. ATP + IDP <=> ADP + ITP (R00722, EC 2.7.4.6). Catalysed by nucleoside-diphosphate kinase: HMPREF4655_20438.
  alpha-D-Ribose 1-phosphate <=> D-Ribose 5-phosphate (R01057, EC 5.4.2.2, 5.4.2.7). Catalysed by phosphopentomutase: deoB (HMPREF4655_21370); phosphomannomutase / phosphoglucomutase: HMPREF4655_21467.
  dIDP <=> dITP. ATP + dIDP <=> ADP + dITP (R03530, EC 2.7.4.6). Catalysed by nucleoside-diphosphate kinase: HMPREF4655_20438.
  2',3'-Cyclic AMP => 3'-AMP. 2',3'-Cyclic AMP + H2O <=> 3'-AMP (R03537, EC 3.1.4.16). Catalysed by 2',3'-cyclic-nucleotide 2'-phosphodiesterase / 3'-nucleotidase: HMPREF4655_20350.
  3'-AMP => Adenosine. 3'-AMP + H2O <=> Adenosine + Orthophosphate (R01562, EC 3.1.3.6). Catalysed by 2',3'-cyclic-nucleotide 2'-phosphodiesterase / 3'-nucleotidase: HMPREF4655_20350; 5'/3'-nucleotidase: surE.
  2',3'-Cyclic GMP => Guanosine 3'-phosphate. 2',3'-Cyclic GMP + H2O <=> Guanosine 3'-phosphate (R05135, EC 3.1.4.16). Catalysed by 2',3'-cyclic-nucleotide 2'-phosphodiesterase / 3'-nucleotidase: HMPREF4655_20350.
  Guanosine 3'-phosphate => Guanosine. Guanosine 3'-phosphate + H2O <=> Guanosine + Orthophosphate (R02148, EC 3.1.3.6). Catalysed by 2',3'-cyclic-nucleotide 2'-phosphodiesterase / 3'-nucleotidase: HMPREF4655_20350; 5'/3'-nucleotidase: surE.
  Adenylyl sulfate => P1,P4-Bis(5'-adenosyl)tetraphosphate. Adenylyl sulfate + ATP <=> Sulfate + P1,P4-Bis(5'-adenosyl)tetraphosphate (R01618, EC 2.7.7.53). Catalysed by ATP adenylyltransferase: HMPREF4655_20859.

[Compounds on the reference map, across all species]
ATP; ADP; CO2; Ammonia; AMP; GDP; Glycine; DNA; GTP; RNA; Glyoxylate; 3'-Phosphoadenylyl sulfate; Adenosine 3',5'-bisphosphate; Sulfate; L-Glutamine; ITP; Urea; IDP; D-Ribose 5-phosphate; 5-Phospho-alpha-D-ribose 1-diphosphate; IMP; dATP; GMP; Adenine; Carbamoyl phosphate; dADP; Oxalate; Adenosine; Adenylyl sulfate; Guanine; Hypoxanthine; dGTP; HCO3-; Inosine; ADP-ribose; Deoxyguanosine; dAMP; dGDP; dGMP; Urate; Xanthine; Guanosine; Allantoate; Deoxyadenosine; 3',5'-Cyclic AMP; (S)-Ureidoglycolate; alpha-D-Ribose 1-phosphate; Xanthosine 5'-phosphate; XTP; Oxalureate; 3',5'-Cyclic GMP; Guanosine 3',5'-bis(diphosphate); P1,P4-Bis(5'-adenosyl)tetraphosphate; P1,P4-Bis(5'-guanosyl) tetraphosphate; dIDP; dITP; 3'-AMP; Oxamate; Xanthosine; (S)-Ureidoglycine; (R)(-)-Allantoin; (S)-Allantoin; 2',3'-Cyclic AMP; N-Formiminoglycine; 5-Phosphoribosylamine; Aminoimidazole ribotide; Adenosine tetraphosphate; Inosine 5'-tetraphosphate; N6-(1,2-Dicarboxyethyl)-AMP; 5'-Phosphoribosylglycinamide; 5-Amino-4-imidazolecarboxyamide; 5'-Phosphoribosyl-N-formylglycinamide; P1,P4-Bis(5'-xanthosyl) tetraphosphate; Guanosine 3'-diphosphate 5'-triphosphate; 2-(Formamido)-N1-(5'-phosphoribosyl)acetamidine; 1-(5'-Phosphoribosyl)-5-amino-4-imidazolecarboxamide; 1-(5'-Phosphoribosyl)-5-formamido-4-imidazolecarboxamide; 1-(5-Phospho-D-ribosyl)-5-amino-4-imidazolecarboxylate; 1-(5'-Phosphoribosyl)-5-amino-4-(N-succinocarboxamide)-imidazole; 5-Aminoimidazole; Deoxyinosine; Urate-3-ribonucleoside; 5-Ureido-4-imidazole carboxylate; 5-Amino-4-imidazole carboxylate; Acetyl adenylate; Guanosine 3'-phosphate; 2',3'-Cyclic GMP; Imidazolone; 2'-Deoxyinosine 5'-phosphate; P1,P3-Bis(5'-adenosyl) triphosphate; 5'-Benzoylphosphoadenosine; 5'-Butyrylphosphoinosine; 5-Hydroxyisourate; 5-Hydroxy-2-oxo-4-ureido-2,5-dihydro-1H-imidazole-5-carboxylate; 5-Carboxyamino-1-(5-phospho-D-ribosyl)imidazole; N6-Succino-2-amino-2'-deoxyadenylate; dZMP; dZDP; dZTP; 8-Hydroxyadenine; 2,8-Dihydroxyadenine

[Modules complete in this genome]
  Adenine ribonucleotide biosynthesis, IMP => ADP,ATP (M00049)
  Guanine ribonucleotide biosynthesis, IMP => GDP,GTP (M00050)
  Deoxyribonucleotide biosynthesis, ADP/GDP/CDP/UDP => dATP/dGTP/dCTP/dUTP (M00053)
  PRPP biosynthesis, ribose-5P => PRPP (M00005)

[Related pathways]
  Pentose phosphate pathway; Arginine biosynthesis; Alanine, aspartate and glutamate metabolism; Glycine, serine and threonine metabolism; Glyoxylate and dicarboxylate metabolism; Thiamine metabolism; Riboflavin metabolism; Folate biosynthesis
